Fatty acid synthesis in Bacteroides vulgatus ERR2221276
Subsystem of AGORA2 Bacteroides vulgatus ERR2221276, a genome-scale metabolic model of Bacteroides vulgatus ERR2221276, version 2.01. It holds 110 reactions and 20 genes.

1. 10-methyl-trans-undec-2-enoyl-ACPNAD+ oxidoreductase (A-specific), EC 1.3.1.9
   10-methyl-trans-undec-2-enoyl-ACP + H+ + NADH => 10-methyl-undecanoyl-ACP + NAD+  (cytosol)
   Genes: ERR2221276.contigs.RAST.CDS.1074
   MetaNetX MNXR27722

2. 10-methyl-undecanoyl-ACPmalonyl-[acyl-carrier-protein] C-acyltransferase (decarboxylating), EC 2.3.1.41
   10-methyl-undecanoyl-ACP + H+ + Malonyl-[acyl-carrier protein] => 12-methyl-3-oxo-tridecanoyl-ACP + acyl carrier protein + CO2  (cytosol)
   Genes: ERR2221276.contigs.RAST.CDS.3049 and (ERR2221276.contigs.RAST.CDS.2736 or ERR2221276.contigs.RAST.CDS.2704 or ERR2221276.contigs.RAST.CDS.2702)
   MetaNetX MNXR47572

3. 12-methyl-3-oxo-tridecanoyl-ACPNADP+ oxidoreductase, EC 1.1.1.100
   12-methyl-3-oxo-tridecanoyl-ACP + H+ + NADPH <=> 12-methyl-3-hydroxy-tridecanoyl-ACP + NADP+  (cytosol)
   Genes: ERR2221276.contigs.RAST.CDS.2320 or ERR2221276.contigs.RAST.CDS.2918 or ERR2221276.contigs.RAST.CDS.1781 or ERR2221276.contigs.RAST.CDS.1166 or ERR2221276.contigs.RAST.CDS.2855 or ERR2221276.contigs.RAST.CDS.2705
   MetaNetX MNXR27700

4. Fatty-acyl-ACP synthase (n-C14:0ACP), reversed
   acyl carrier protein + CO2 + H2O + Myristoyl-ACP (n-C14:0ACP) + 2 NADP+ => Dodecanoyl-ACP (n-C12:0ACP) + 3 H+ + Malonyl-[acyl-carrier protein] + 2 NADPH  (cytosol)
   MetaNetX MNXR55397

5. 3-oxoacyl-[acyl-carrier-protein] synthase (n-C14:0), EC 2.3.1.41
   Dodecanoyl-ACP (n-C12:0ACP) + H+ + Malonyl-[acyl-carrier protein] => 3-Oxotetradecanoyl-[acyl-carrier protein] + acyl carrier protein + CO2  (cytosol)
   Genes: ((ERR2221276.contigs.RAST.CDS.2736 or ERR2221276.contigs.RAST.CDS.2704 or ERR2221276.contigs.RAST.CDS.2702) and ERR2221276.contigs.RAST.CDS.3049) or ERR2221276.contigs.RAST.CDS.2696
   MetaNetX MNXR81382

6. 3-oxoacyl-[acyl-carrier-protein] reductase (n-C14:0), EC 1.1.1.100
   3-Oxotetradecanoyl-[acyl-carrier protein] + H+ + NADPH <=> (R)-3-Hydroxytetradecanoyl-[acyl-carrier protein] + NADP+  (cytosol)
   Genes: ERR2221276.contigs.RAST.CDS.2320 or ERR2221276.contigs.RAST.CDS.1781 or ERR2221276.contigs.RAST.CDS.2918 or ERR2221276.contigs.RAST.CDS.1166 or ERR2221276.contigs.RAST.CDS.2705 or ERR2221276.contigs.RAST.CDS.2855
   MetaNetX MNXR68185

7. 3-hydroxyacyl-[acyl-carrier-protein] dehydratase (n-C14:0), EC 4.2.1.59
   (R)-3-Hydroxytetradecanoyl-[acyl-carrier protein] => H2O + trans-Tetradec-2-enoyl-[acyl-carrier protein]  (cytosol)
   MetaNetX MNXR68170

8. enoyl-[acyl-carrier-protein] reductase (NADH) (n-C14:0), EC 1.3.1.9
   H+ + NADH + trans-Tetradec-2-enoyl-[acyl-carrier protein] => Myristoyl-ACP (n-C14:0ACP) + NAD+  (cytosol)
   Genes: ERR2221276.contigs.RAST.CDS.1074
   MetaNetX MNXR68773

9. 3-oxoacyl-[acyl-carrier-protein] synthase (n-C16:0), EC 2.3.1.41
   H+ + Malonyl-[acyl-carrier protein] + Myristoyl-ACP (n-C14:0ACP) => 3-Oxohexadecanoyl-[acyl-carrier protein] + acyl carrier protein + CO2  (cytosol)
   Genes: (ERR2221276.contigs.RAST.CDS.3049 and (ERR2221276.contigs.RAST.CDS.2704 or ERR2221276.contigs.RAST.CDS.2736 or ERR2221276.contigs.RAST.CDS.2702)) or ERR2221276.contigs.RAST.CDS.2696
   MetaNetX MNXR81383

10. 3-oxoacyl-[acyl-carrier-protein] reductase (n-C16:0), EC 1.1.1.100
   3-Oxohexadecanoyl-[acyl-carrier protein] + H+ + NADPH <=> R-3-hydroxypalmitoyl-[acyl-carrier protein] + NADP+  (cytosol)
   Genes: ERR2221276.contigs.RAST.CDS.1166 or ERR2221276.contigs.RAST.CDS.2705 or ERR2221276.contigs.RAST.CDS.2855 or ERR2221276.contigs.RAST.CDS.2320 or ERR2221276.contigs.RAST.CDS.1781 or ERR2221276.contigs.RAST.CDS.2918
   MetaNetX MNXR68186

11. 3-hydroxyacyl-[acyl-carrier-protein] dehydratase (n-C16:0), EC 4.2.1.59
   R-3-hydroxypalmitoyl-[acyl-carrier protein] => H2O + trans-Hexadec-2-enoyl-[acyl-carrier protein]  (cytosol)
   MetaNetX MNXR68172

12. enoyl-[acyl-carrier-protein] reductase (NADH) (n-C16:0), EC 1.3.1.9
   H+ + NADH + trans-Hexadec-2-enoyl-[acyl-carrier protein] => NAD+ + Palmitoyl-ACP (n-C16:0ACP)  (cytosol)
   Genes: ERR2221276.contigs.RAST.CDS.1074
   MetaNetX MNXR74372

13. 3-oxoacyl-[acyl-carrier-protein] synthase (n-C18:0), EC 2.3.1.41
   H+ + Malonyl-[acyl-carrier protein] + Palmitoyl-ACP (n-C16:0ACP) => 3-Oxooctadecanoyl-[acyl-carrier protein] + acyl carrier protein + CO2  (cytosol)
   Genes: ERR2221276.contigs.RAST.CDS.3049 and (ERR2221276.contigs.RAST.CDS.2702 or ERR2221276.contigs.RAST.CDS.2704 or ERR2221276.contigs.RAST.CDS.2736)
   MetaNetX MNXR79893

14. 3-oxoacyl-[acyl-carrier-protein] reductase (n-C18:0), EC 1.1.1.100
   3-Oxooctadecanoyl-[acyl-carrier protein] + H+ + NADPH <=> (R)-3-Hydroxyoctadecanoyl-[acyl-carrier protein] + NADP+  (cytosol)
   Genes: ERR2221276.contigs.RAST.CDS.1166 or ERR2221276.contigs.RAST.CDS.2855 or ERR2221276.contigs.RAST.CDS.2705 or ERR2221276.contigs.RAST.CDS.2320 or ERR2221276.contigs.RAST.CDS.2918 or ERR2221276.contigs.RAST.CDS.1781
   MetaNetX MNXR27735

15. 3-hydroxyacyl-[acyl-carrier-protein] dehydratase (n-C18:0), EC 4.2.1.59
   (R)-3-Hydroxyoctadecanoyl-[acyl-carrier protein] => H2O + trans-octadec-2-enoyl-[acyl-carrier protein]  (cytosol)
   MetaNetX MNXR27736

16. enoyl-[acyl-carrier-protein] reductase (NADH) (n-C18:0), EC 1.3.1.9
   H+ + NADH + trans-octadec-2-enoyl-[acyl-carrier protein] => NAD+ + Octadecanoyl-ACP (n-C18:0ACP)  (cytosol)
   Genes: ERR2221276.contigs.RAST.CDS.1074
   MetaNetX MNXR27738

17. 3-oxoacyl-[acyl-carrier-protein] synthase (n-C10:0), EC 2.3.1.41
   H+ + Malonyl-[acyl-carrier protein] + Octanoyl-ACP (n-C8:0ACP) => 3-Oxodecanoyl-[acyl-carrier protein] + acyl carrier protein + CO2  (cytosol)
   Genes: ((ERR2221276.contigs.RAST.CDS.2736 or ERR2221276.contigs.RAST.CDS.2704 or ERR2221276.contigs.RAST.CDS.2702) and ERR2221276.contigs.RAST.CDS.3049) or ERR2221276.contigs.RAST.CDS.2696
   MetaNetX MNXR81380

18. 3-oxoacyl-[acyl-carrier-protein] reductase (n-C10:0), EC 1.1.1.100
   3-Oxodecanoyl-[acyl-carrier protein] + H+ + NADPH <=> (R)-3-Hydroxydecanoyl-[acyl-carrier protein] + NADP+  (cytosol)
   Genes: ERR2221276.contigs.RAST.CDS.2918 or ERR2221276.contigs.RAST.CDS.1781 or ERR2221276.contigs.RAST.CDS.2320 or ERR2221276.contigs.RAST.CDS.2855 or ERR2221276.contigs.RAST.CDS.2705 or ERR2221276.contigs.RAST.CDS.1166
   MetaNetX MNXR68183

19. 3-hydroxyacyl-[acyl-carrier-protein] dehydratase (n-C10:0), EC 4.2.1.59
   (R)-3-Hydroxydecanoyl-[acyl-carrier protein] => H2O + trans-Dec-2-enoyl-[acyl-carrier protein]  (cytosol)
   MetaNetX MNXR68167

20. enoyl-[acyl-carrier-protein] reductase (NADH) (n-C10:0), EC 1.3.1.9
   H+ + NADH + trans-Dec-2-enoyl-[acyl-carrier protein] => Decanoyl-ACP (n-C10:0ACP) + NAD+  (cytosol)
   Genes: ERR2221276.contigs.RAST.CDS.1074
   MetaNetX MNXR68768

21. 3-oxoacyl-[acyl-carrier-protein] synthase (n-C12:0), EC 2.3.1.41
   Decanoyl-ACP (n-C10:0ACP) + H+ + Malonyl-[acyl-carrier protein] => 3-Oxododecanoyl-[acyl-carrier protein] + acyl carrier protein + CO2  (cytosol)
   Genes: ((ERR2221276.contigs.RAST.CDS.2736 or ERR2221276.contigs.RAST.CDS.2704 or ERR2221276.contigs.RAST.CDS.2702) and ERR2221276.contigs.RAST.CDS.3049) or ERR2221276.contigs.RAST.CDS.2696
   MetaNetX MNXR81381

22. 3-oxoacyl-[acyl-carrier-protein] reductase (n-C12:0), EC 1.1.1.100
   3-Oxododecanoyl-[acyl-carrier protein] + H+ + NADPH <=> (R)-3-Hydroxydodecanoyl-[acyl-carrier protein] + NADP+  (cytosol)
   Genes: ERR2221276.contigs.RAST.CDS.2320 or ERR2221276.contigs.RAST.CDS.2918 or ERR2221276.contigs.RAST.CDS.1781 or ERR2221276.contigs.RAST.CDS.1166 or ERR2221276.contigs.RAST.CDS.2705 or ERR2221276.contigs.RAST.CDS.2855
   MetaNetX MNXR68184

23. 3-hydroxyacyl-[acyl-carrier-protein] dehydratase (n-C12:0), EC 4.2.1.59
   (R)-3-Hydroxydodecanoyl-[acyl-carrier protein] => H2O + trans-Dodec-2-enoyl-[acyl-carrier protein]  (cytosol)
   MetaNetX MNXR68168

24. enoyl-[acyl-carrier-protein] reductase (NADH) (n-C12:0), EC 1.3.1.9
   H+ + NADH + trans-Dodec-2-enoyl-[acyl-carrier protein] => Dodecanoyl-ACP (n-C12:0ACP) + NAD+  (cytosol)
   Genes: ERR2221276.contigs.RAST.CDS.1074
   MetaNetX MNXR68770

25. 10-methyl-dodecanoyl-ACPmalonyl-[acyl-carrier-protein] C-acyltransferase (decarboxylating), EC 2.3.1.41
   10-methyl-dodecanoyl-ACP + H+ + Malonyl-[acyl-carrier protein] => 12-methyl-3-oxo-tetra-decanoyl-ACP + acyl carrier protein + CO2  (cytosol)
   Genes: (ERR2221276.contigs.RAST.CDS.2736 or ERR2221276.contigs.RAST.CDS.2704 or ERR2221276.contigs.RAST.CDS.2702) and ERR2221276.contigs.RAST.CDS.3049
   MetaNetX MNXR47558

26. 12-methyl-3-oxo-tetra-decanoyl-ACPNADP+ oxidoreductase, EC 1.1.1.100
   12-methyl-3-oxo-tetra-decanoyl-ACP + H+ + NADPH <=> 12-methyl-3-hydroxy-tetra-decanoyl-ACP + NADP+  (cytosol)
   Genes: ERR2221276.contigs.RAST.CDS.2918 or ERR2221276.contigs.RAST.CDS.1781 or ERR2221276.contigs.RAST.CDS.2320 or ERR2221276.contigs.RAST.CDS.2855 or ERR2221276.contigs.RAST.CDS.2705 or ERR2221276.contigs.RAST.CDS.1166
   MetaNetX MNXR27650

27. 12-methyl-3-hydroxy-tetra-decanoyl-ACP hydro-lyase, EC 4.2.1.59
   12-methyl-3-hydroxy-tetra-decanoyl-ACP => 12-methyl-trans-tetra-dec-2-enoyl-ACP + H2O  (cytosol)
   MetaNetX MNXR27651

28. 12-methyl-trans-tetra-dec-2-enoyl-ACPNAD+ oxidoreductase (A-specific), EC 1.3.1.9
   12-methyl-trans-tetra-dec-2-enoyl-ACP + H+ + NADH => 12-methyl-tetra-decanoyl-ACP + NAD+  (cytosol)
   Genes: ERR2221276.contigs.RAST.CDS.1074
   MetaNetX MNXR27711

29. 12-methyl-tetra-decanoyl-ACPmalonyl-[acyl-carrier-protein] C-acyltransferase (decarboxylating), EC 2.3.1.41
   12-methyl-tetra-decanoyl-ACP + H+ + Malonyl-[acyl-carrier protein] => 14-methyl-3-oxo-hexa-decanoyl-ACP + acyl carrier protein + CO2  (cytosol)
   Genes: ERR2221276.contigs.RAST.CDS.3049 and (ERR2221276.contigs.RAST.CDS.2704 or ERR2221276.contigs.RAST.CDS.2736 or ERR2221276.contigs.RAST.CDS.2702)
   MetaNetX MNXR47559

30. 14-methyl-3-oxo-hexa-decanoyl-ACPNADP+ oxidoreductase, EC 1.1.1.100
   14-methyl-3-oxo-hexa-decanoyl-ACP + H+ + NADPH <=> 14-methyl-3-hydroxy-hexa-decanoyl-ACP + NADP+  (cytosol)
   Genes: ERR2221276.contigs.RAST.CDS.1166 or ERR2221276.contigs.RAST.CDS.2705 or ERR2221276.contigs.RAST.CDS.2855 or ERR2221276.contigs.RAST.CDS.2320 or ERR2221276.contigs.RAST.CDS.2918 or ERR2221276.contigs.RAST.CDS.1781
   MetaNetX MNXR27654

31. 14-methyl-3-hydroxy-hexa-decanoyl-ACP hydro-lyase, EC 4.2.1.59
   14-methyl-3-hydroxy-hexa-decanoyl-ACP => 14-methyl-trans-hexa-dec-2-enoyl-ACP + H2O  (cytosol)
   MetaNetX MNXR27655

32. 14-methyl-trans-hexa-dec-2-enoyl-ACPNAD+ oxidoreductase (A-specific), EC 1.3.1.9
   14-methyl-trans-hexa-dec-2-enoyl-ACP + H+ + NADH => 14-methyl-hexa-decanoyl-ACP + NAD+  (cytosol)
   Genes: ERR2221276.contigs.RAST.CDS.1074
   MetaNetX MNXR27712

33. 11-methyl-dodecanoyl-ACPmalonyl-[acyl-carrier-protein] C-acyltransferase (decarboxylating), EC 2.3.1.41
   11-methyl-dodecanoyl-ACP + H+ + Malonyl-[acyl-carrier protein] => 13-methyl-3-oxo-tetra-decanoyl-ACP + acyl carrier protein + CO2  (cytosol)
   Genes: ERR2221276.contigs.RAST.CDS.3049 and (ERR2221276.contigs.RAST.CDS.2704 or ERR2221276.contigs.RAST.CDS.2736 or ERR2221276.contigs.RAST.CDS.2702)
   MetaNetX MNXR47565

34. 13-methyl-3-oxo-tetra-decanoyl-ACPNADP+ oxidoreductase, EC 1.1.1.100
   13-methyl-3-oxo-tetra-decanoyl-ACP + H+ + NADPH <=> 13-methyl-3-hydroxy-tetra-decanoyl-ACP + NADP+  (cytosol)
   Genes: ERR2221276.contigs.RAST.CDS.2320 or ERR2221276.contigs.RAST.CDS.1781 or ERR2221276.contigs.RAST.CDS.2918 or ERR2221276.contigs.RAST.CDS.1166 or ERR2221276.contigs.RAST.CDS.2705 or ERR2221276.contigs.RAST.CDS.2855
   MetaNetX MNXR27675

35. 13-methyl-3-hydroxy-tetra-decanoyl-ACP hydro-lyase, EC 4.2.1.59
   13-methyl-3-hydroxy-tetra-decanoyl-ACP => 13-methyl-trans-tetra-dec-2-enoyl-ACP + H2O  (cytosol)
   MetaNetX MNXR27676

36. 13-methyl-trans-tetra-dec-2-enoyl-ACPNAD+ oxidoreductase (A-specific), EC 1.3.1.9
   13-methyl-trans-tetra-dec-2-enoyl-ACP + H+ + NADH => 13-methyl-tetra-decanoyl-ACP + NAD+  (cytosol)
   Genes: ERR2221276.contigs.RAST.CDS.1074
   MetaNetX MNXR27717

37. 13-methyl-tetra-decanoyl-ACPmalonyl-[acyl-carrier-protein] C-acyltransferase (decarboxylating), EC 2.3.1.41
   13-methyl-tetra-decanoyl-ACP + H+ + Malonyl-[acyl-carrier protein] => 15-methyl-3-oxo-hexa-decanoyl-ACP + acyl carrier protein + CO2  (cytosol)
   Genes: ERR2221276.contigs.RAST.CDS.3049 and (ERR2221276.contigs.RAST.CDS.2702 or ERR2221276.contigs.RAST.CDS.2704 or ERR2221276.contigs.RAST.CDS.2736)
   MetaNetX MNXR47566

38. 15-methyl-3-oxo-hexa-decanoyl-ACPNADP+ oxidoreductase, EC 1.1.1.100
   15-methyl-3-oxo-hexa-decanoyl-ACP + H+ + NADPH <=> 15-methyl-3-hydroxy-hexa-decanoyl-ACP + NADP+  (cytosol)
   Genes: ERR2221276.contigs.RAST.CDS.2320 or ERR2221276.contigs.RAST.CDS.1781 or ERR2221276.contigs.RAST.CDS.2918 or ERR2221276.contigs.RAST.CDS.1166 or ERR2221276.contigs.RAST.CDS.2705 or ERR2221276.contigs.RAST.CDS.2855
   MetaNetX MNXR27679

39. 15-methyl-3-hydroxy-hexa-decanoyl-ACP hydro-lyase, EC 4.2.1.59
   15-methyl-3-hydroxy-hexa-decanoyl-ACP => 15-methyl-trans-hexa-dec-2-enoyl-ACP + H2O  (cytosol)
   MetaNetX MNXR27680

40. 15-methyl-trans-hexa-dec-2-enoyl-ACPNAD+ oxidoreductase (A-specific), EC 1.3.1.9
   15-methyl-trans-hexa-dec-2-enoyl-ACP + H+ + NADH => 15-methyl-hexa-decanoyl-ACP + NAD+  (cytosol)
   Genes: ERR2221276.contigs.RAST.CDS.1074
   MetaNetX MNXR27718

41. 12-methyl-tridecanoyl-ACPmalonyl-[acyl-carrier-protein] C-acyltransferase (decarboxylating), EC 2.3.1.41
   12-methyl-tridecanoyl-ACP + H+ + Malonyl-[acyl-carrier protein] => 14-methyl-3-oxo-pentadecanoyl-ACP + acyl carrier protein + CO2  (cytosol)
   Genes: ERR2221276.contigs.RAST.CDS.3049 and (ERR2221276.contigs.RAST.CDS.2702 or ERR2221276.contigs.RAST.CDS.2704 or ERR2221276.contigs.RAST.CDS.2736)
   MetaNetX MNXR47573

42. 14-methyl-3-oxo-pentadecanoyl-ACPNADP+ oxidoreductase, EC 1.1.1.100
   14-methyl-3-oxo-pentadecanoyl-ACP + H+ + NADPH <=> 14-methyl-3-hydroxy-pentadecanoyl-ACP + NADP+  (cytosol)
   Genes: ERR2221276.contigs.RAST.CDS.1166 or ERR2221276.contigs.RAST.CDS.2705 or ERR2221276.contigs.RAST.CDS.2855 or ERR2221276.contigs.RAST.CDS.2320 or ERR2221276.contigs.RAST.CDS.2918 or ERR2221276.contigs.RAST.CDS.1781
   MetaNetX MNXR27704

43. 2-methylpropionyl-ACPmalonyl-[acyl-carrier-protein] C-acyltransferase (decarboxylating), EC 2.3.1.41
   2-methylpropionyl-ACP,isobutyryl-ACP + H+ + Malonyl-[acyl-carrier protein] => 4-methyl-3-oxo-pentanoyl-ACP + acyl carrier protein + CO2  (cytosol)
   Genes: ERR2221276.contigs.RAST.CDS.3049 and (ERR2221276.contigs.RAST.CDS.2704 or ERR2221276.contigs.RAST.CDS.2736 or ERR2221276.contigs.RAST.CDS.2702)
   MetaNetX MNXR47568

44. 4-methyl-3-oxo-pentanoyl-ACPNADP+ oxidoreductase, EC 1.1.1.100
   4-methyl-3-oxo-pentanoyl-ACP + H+ + NADPH <=> 4-methyl-3-hydroxy-pentanoyl-ACP + NADP+  (cytosol)
   Genes: ERR2221276.contigs.RAST.CDS.2855 or ERR2221276.contigs.RAST.CDS.2705 or ERR2221276.contigs.RAST.CDS.1166 or ERR2221276.contigs.RAST.CDS.2918 or ERR2221276.contigs.RAST.CDS.1781 or ERR2221276.contigs.RAST.CDS.2320
   MetaNetX MNXR27684

45. 3-methylbutanoyl-ACPmalonyl-[acyl-carrier-protein] C-acyltransferase (decarboxylating), EC 2.3.1.41
   3-methylbutanoyl-ACP,isovaleryl-ACP + H+ + Malonyl-[acyl-carrier protein] => 5-methyl-3-oxo-hexanoyl-ACP + acyl carrier protein + CO2  (cytosol)
   Genes: (ERR2221276.contigs.RAST.CDS.2704 or ERR2221276.contigs.RAST.CDS.2736 or ERR2221276.contigs.RAST.CDS.2702) and ERR2221276.contigs.RAST.CDS.3049
   MetaNetX MNXR47561

46. 5-methyl-3-oxo-hexanoyl-ACPNADP+ oxidoreductase, EC 1.1.1.100
   5-methyl-3-oxo-hexanoyl-ACP + H+ + NADPH <=> 5-methyl-3-hydroxy-hexanoyl-ACP + NADP+  (cytosol)
   Genes: ERR2221276.contigs.RAST.CDS.1166 or ERR2221276.contigs.RAST.CDS.2855 or ERR2221276.contigs.RAST.CDS.2705 or ERR2221276.contigs.RAST.CDS.2320 or ERR2221276.contigs.RAST.CDS.2918 or ERR2221276.contigs.RAST.CDS.1781
   MetaNetX MNXR27659

47. 5-methyl-3-hydroxy-hexanoyl-ACP hydro-lyase, EC 4.2.1.59
   5-methyl-3-hydroxy-hexanoyl-ACP => 5-methyl-trans-hex-2-enoyl-ACP + H2O  (cytosol)
   MetaNetX MNXR27660

48. 5-methyl-trans-hex-2-enoyl-ACPNAD+ oxidoreductase (A-specific), EC 1.3.1.9
   5-methyl-trans-hex-2-enoyl-ACP + H+ + NADH => 5-methyl-hexanoyl-ACP + NAD+  (cytosol)
   Genes: ERR2221276.contigs.RAST.CDS.1074
   MetaNetX MNXR27713

49. 5-methyl-hexanoyl-ACPmalonyl-[acyl-carrier-protein] C-acyltransferase (decarboxylating), EC 2.3.1.41
   5-methyl-hexanoyl-ACP + H+ + Malonyl-[acyl-carrier protein] => 7-methyl-3-oxo-octanoyl-ACP + acyl carrier protein + CO2  (cytosol)
   Genes: ERR2221276.contigs.RAST.CDS.3049 and (ERR2221276.contigs.RAST.CDS.2702 or ERR2221276.contigs.RAST.CDS.2736 or ERR2221276.contigs.RAST.CDS.2704)
   MetaNetX MNXR47562

50. 7-methyl-3-oxo-octanoyl-ACPNADP+ oxidoreductase, EC 1.1.1.100
   7-methyl-3-oxo-octanoyl-ACP + H+ + NADPH <=> 7-methyl-3-hydroxy-octanoyl-ACP + NADP+  (cytosol)
   Genes: ERR2221276.contigs.RAST.CDS.2855 or ERR2221276.contigs.RAST.CDS.2705 or ERR2221276.contigs.RAST.CDS.1166 or ERR2221276.contigs.RAST.CDS.1781 or ERR2221276.contigs.RAST.CDS.2918 or ERR2221276.contigs.RAST.CDS.2320
   MetaNetX MNXR27663

51. 7-methyl-3-hydroxy-octanoyl-ACP hydro-lyase, EC 4.2.1.59
   7-methyl-3-hydroxy-octanoyl-ACP => 7-methyl-trans-oct-2-enoyl-ACP + H2O  (cytosol)
   MetaNetX MNXR27664

52. 7-methyl-trans-oct-2-enoyl-ACPNAD+ oxidoreductase (A-specific), EC 1.3.1.9
   7-methyl-trans-oct-2-enoyl-ACP + H+ + NADH => 7-methyl-octanoyl-ACP + NAD+  (cytosol)
   Genes: ERR2221276.contigs.RAST.CDS.1074
   MetaNetX MNXR27714

53. 7-methyl-octanoyl-ACPmalonyl-[acyl-carrier-protein] C-acyltransferase (decarboxylating), EC 2.3.1.41
   7-methyl-octanoyl-ACP + H+ + Malonyl-[acyl-carrier protein] => 9-methyl-3-oxo-decanoyl-ACP + acyl carrier protein + CO2  (cytosol)
   Genes: ERR2221276.contigs.RAST.CDS.3049 and (ERR2221276.contigs.RAST.CDS.2704 or ERR2221276.contigs.RAST.CDS.2736 or ERR2221276.contigs.RAST.CDS.2702)
   MetaNetX MNXR47563

54. 9-methyl-3-oxo-decanoyl-ACPNADP+ oxidoreductase, EC 1.1.1.100
   9-methyl-3-oxo-decanoyl-ACP + H+ + NADPH <=> 9-methyl-3-hydroxy-decanoyl-ACP + NADP+  (cytosol)
   Genes: ERR2221276.contigs.RAST.CDS.1166 or ERR2221276.contigs.RAST.CDS.2855 or ERR2221276.contigs.RAST.CDS.2705 or ERR2221276.contigs.RAST.CDS.2320 or ERR2221276.contigs.RAST.CDS.1781 or ERR2221276.contigs.RAST.CDS.2918
   MetaNetX MNXR27667

55. 9-methyl-3-hydroxy-decanoyl-ACP hydro-lyase, EC 4.2.1.59
   9-methyl-3-hydroxy-decanoyl-ACP => 9-methyl-trans-dec-2-enoyl-ACP + H2O  (cytosol)
   MetaNetX MNXR27668

56. 9-methyl-trans-dec-2-enoyl-ACPNAD+ oxidoreductase (A-specific), EC 1.3.1.9
   9-methyl-trans-dec-2-enoyl-ACP + H+ + NADH => 9-methyl-decanoyl-ACP + NAD+  (cytosol)
   Genes: ERR2221276.contigs.RAST.CDS.1074
   MetaNetX MNXR27715

57. 9-methyl-decanoyl-ACPmalonyl-[acyl-carrier-protein] C-acyltransferase (decarboxylating), EC 2.3.1.41
   9-methyl-decanoyl-ACP + H+ + Malonyl-[acyl-carrier protein] => 11-methyl-3-oxo-dodecanoyl-ACP + acyl carrier protein + CO2  (cytosol)
   Genes: (ERR2221276.contigs.RAST.CDS.2736 or ERR2221276.contigs.RAST.CDS.2704 or ERR2221276.contigs.RAST.CDS.2702) and ERR2221276.contigs.RAST.CDS.3049
   MetaNetX MNXR47564

58. 11-methyl-3-oxo-dodecanoyl-ACPNADP+ oxidoreductase, EC 1.1.1.100
   11-methyl-3-oxo-dodecanoyl-ACP + H+ + NADPH <=> 11-methyl-3-hydroxy-dodecanoyl-ACP + NADP+  (cytosol)
   Genes: ERR2221276.contigs.RAST.CDS.1166 or ERR2221276.contigs.RAST.CDS.2705 or ERR2221276.contigs.RAST.CDS.2855 or ERR2221276.contigs.RAST.CDS.2320 or ERR2221276.contigs.RAST.CDS.2918 or ERR2221276.contigs.RAST.CDS.1781
   MetaNetX MNXR27671

59. 11-methyl-3-hydroxy-dodecanoyl-ACP hydro-lyase, EC 4.2.1.59
   11-methyl-3-hydroxy-dodecanoyl-ACP => 11-methyl-trans-dodec-2-enoyl-ACP + H2O  (cytosol)
   MetaNetX MNXR27672

60. 11-methyl-trans-dodec-2-enoyl-ACPNAD+ oxidoreductase (A-specific), EC 1.3.1.9
   11-methyl-trans-dodec-2-enoyl-ACP + H+ + NADH => 11-methyl-dodecanoyl-ACP + NAD+  (cytosol)
   Genes: ERR2221276.contigs.RAST.CDS.1074
   MetaNetX MNXR27716

61. 4-methyl-3-oxo-hexanoyl-ACPmalonyl-[acyl-carrier-protein] C-acyltransferase (decarboxylating), EC 2.3.1.41
   2-methylbutanoyl-ACP,2-methylbutyryl-ACP + H+ + Malonyl-[acyl-carrier protein] => 4-methyl-3-oxo-hexanoyl-ACP + acyl carrier protein + CO2  (cytosol)
   Genes: ERR2221276.contigs.RAST.CDS.3049 and (ERR2221276.contigs.RAST.CDS.2736 or ERR2221276.contigs.RAST.CDS.2704 or ERR2221276.contigs.RAST.CDS.2702)
   MetaNetX MNXR47554

62. 4-methyl-3-oxo-hexanoyl-ACPNADP+ oxidoreductase, EC 1.1.1.100
   4-methyl-3-oxo-hexanoyl-ACP + H+ + NADPH <=> 4-methyl-3-hydroxy-hexanoyl-ACP + NADP+  (cytosol)
   Genes: ERR2221276.contigs.RAST.CDS.2320 or ERR2221276.contigs.RAST.CDS.1781 or ERR2221276.contigs.RAST.CDS.2918 or ERR2221276.contigs.RAST.CDS.1166 or ERR2221276.contigs.RAST.CDS.2705 or ERR2221276.contigs.RAST.CDS.2855
   MetaNetX MNXR27634

63. 4-methyl-3-hydroxy-hexanoyl-ACP hydro-lyase, EC 4.2.1.59
   4-methyl-3-hydroxy-hexanoyl-ACP => 4-methyl-trans-hex-2-enoyl-ACP + H2O  (cytosol)
   MetaNetX MNXR27635

64. 4-methyl-trans-hex-2-enoyl-ACPNAD+ oxidoreductase (A-specific), EC 1.3.1.9
   4-methyl-trans-hex-2-enoyl-ACP + H+ + NADH => 4-methyl-hexanoyl-ACP + NAD+  (cytosol)
   Genes: ERR2221276.contigs.RAST.CDS.1074
   MetaNetX MNXR27707

65. 4-methyl-hexanoyl-ACPmalonyl-[acyl-carrier-protein] C-acyltransferase (decarboxylating), EC 2.3.1.41
   4-methyl-hexanoyl-ACP + H+ + Malonyl-[acyl-carrier protein] => 6-methyl-3-oxo-octanoyl-ACP + acyl carrier protein + CO2  (cytosol)
   Genes: ERR2221276.contigs.RAST.CDS.3049 and (ERR2221276.contigs.RAST.CDS.2702 or ERR2221276.contigs.RAST.CDS.2736 or ERR2221276.contigs.RAST.CDS.2704)
   MetaNetX MNXR47555

66. 6-methyl-3-oxo-octanoyl-ACPNADP+ oxidoreductase, EC 1.1.1.100
   6-methyl-3-oxo-octanoyl-ACP + H+ + NADPH <=> 6-methyl-3-hydroxy-octanoyl-ACP + NADP+  (cytosol)
   Genes: ERR2221276.contigs.RAST.CDS.1166 or ERR2221276.contigs.RAST.CDS.2855 or ERR2221276.contigs.RAST.CDS.2705 or ERR2221276.contigs.RAST.CDS.2320 or ERR2221276.contigs.RAST.CDS.2918 or ERR2221276.contigs.RAST.CDS.1781
   MetaNetX MNXR27638

67. 6-methyl-3-hydroxy-octanoyl-ACP hydro-lyase, EC 4.2.1.59
   6-methyl-3-hydroxy-octanoyl-ACP => 6-methyl-trans-oct-2-enoyl-ACP + H2O  (cytosol)
   MetaNetX MNXR27639

68. 6-methyl-trans-oct-2-enoyl-ACPNAD+ oxidoreductase (A-specific), EC 1.3.1.9
   6-methyl-trans-oct-2-enoyl-ACP + H+ + NADH => 6-methyl-octanoyl-ACP + NAD+  (cytosol)
   Genes: ERR2221276.contigs.RAST.CDS.1074
   MetaNetX MNXR27708

69. 6-methyl-octanoyl-ACPmalonyl-[acyl-carrier-protein] C-acyltransferase (decarboxylating), EC 2.3.1.41
   6-methyl-octanoyl-ACP + H+ + Malonyl-[acyl-carrier protein] => 8-methyl-3-oxo-decanoyl-ACP + acyl carrier protein + CO2  (cytosol)
   Genes: (ERR2221276.contigs.RAST.CDS.2704 or ERR2221276.contigs.RAST.CDS.2736 or ERR2221276.contigs.RAST.CDS.2702) and ERR2221276.contigs.RAST.CDS.3049
   MetaNetX MNXR47556

70. 8-methyl-3-oxo-decanoyl-ACPNADP+ oxidoreductase, EC 1.1.1.100
   8-methyl-3-oxo-decanoyl-ACP + H+ + NADPH <=> 8-methyl-3-hydroxy-decanoyl-ACP + NADP+  (cytosol)
   Genes: ERR2221276.contigs.RAST.CDS.2705 or ERR2221276.contigs.RAST.CDS.2855 or ERR2221276.contigs.RAST.CDS.1166 or ERR2221276.contigs.RAST.CDS.2918 or ERR2221276.contigs.RAST.CDS.1781 or ERR2221276.contigs.RAST.CDS.2320
   MetaNetX MNXR27642

71. 8-methyl-3-hydroxy-decanoyl-ACP hydro-lyase, EC 4.2.1.59
   8-methyl-3-hydroxy-decanoyl-ACP => 8-methyl-trans-dec-2-enoyl-ACP + H2O  (cytosol)
   MetaNetX MNXR27643

72. 8-methyl-trans-dec-2-enoyl-ACPNAD+ oxidoreductase (A-specific), EC 1.3.1.9
   8-methyl-trans-dec-2-enoyl-ACP + H+ + NADH => 8-methyl-decanoyl-ACP + NAD+  (cytosol)
   Genes: ERR2221276.contigs.RAST.CDS.1074
   MetaNetX MNXR27709

73. 8-methyl-decanoyl-ACPmalonyl-[acyl-carrier-protein] C-acyltransferase (decarboxylating), EC 2.3.1.41
   8-methyl-decanoyl-ACP + H+ + Malonyl-[acyl-carrier protein] => 10-methyl-3-oxo-dodecanoyl-ACP + acyl carrier protein + CO2  (cytosol)
   Genes: (ERR2221276.contigs.RAST.CDS.2704 or ERR2221276.contigs.RAST.CDS.2736 or ERR2221276.contigs.RAST.CDS.2702) and ERR2221276.contigs.RAST.CDS.3049
   MetaNetX MNXR47557

74. 10-methyl-3-oxo-dodecanoyl-ACPNADP+ oxidoreductase, EC 1.1.1.100
   10-methyl-3-oxo-dodecanoyl-ACP + H+ + NADPH <=> 10-methyl-3-hydroxy-dodecanoyl-ACP + NADP+  (cytosol)
   Genes: ERR2221276.contigs.RAST.CDS.2320 or ERR2221276.contigs.RAST.CDS.2918 or ERR2221276.contigs.RAST.CDS.1781 or ERR2221276.contigs.RAST.CDS.1166 or ERR2221276.contigs.RAST.CDS.2855 or ERR2221276.contigs.RAST.CDS.2705
   MetaNetX MNXR27646

75. 10-methyl-3-hydroxy-dodecanoyl-ACP hydro-lyase, EC 4.2.1.59
   10-methyl-3-hydroxy-dodecanoyl-ACP => 10-methyl-trans-dodec-2-enoyl-ACP + H2O  (cytosol)
   MetaNetX MNXR27647

76. 10-methyl-trans-dodec-2-enoyl-ACPNAD+ oxidoreductase (A-specific), EC 1.3.1.9
   10-methyl-trans-dodec-2-enoyl-ACP + H+ + NADH => 10-methyl-dodecanoyl-ACP + NAD+  (cytosol)
   Genes: ERR2221276.contigs.RAST.CDS.1074
   MetaNetX MNXR27710

77. 4-methyl-pentanoyl-ACPmalonyl-[acyl-carrier-protein] C-acyltransferase (decarboxylating), EC 2.3.1.41
   4-methyl-pentanoyl-ACP + H+ + Malonyl-[acyl-carrier protein] => 6-methyl-3-oxo-heptanoyl-ACP + acyl carrier protein + CO2  (cytosol)
   Genes: ERR2221276.contigs.RAST.CDS.3049 and (ERR2221276.contigs.RAST.CDS.2736 or ERR2221276.contigs.RAST.CDS.2704 or ERR2221276.contigs.RAST.CDS.2702)
   MetaNetX MNXR47569

78. 6-methyl-3-oxo-heptanoyl-ACPNADP+ oxidoreductase, EC 1.1.1.100
   6-methyl-3-oxo-heptanoyl-ACP + H+ + NADPH <=> 6-methyl-3-hydroxy-heptanoyl-ACP + NADP+  (cytosol)
   Genes: ERR2221276.contigs.RAST.CDS.1781 or ERR2221276.contigs.RAST.CDS.2918 or ERR2221276.contigs.RAST.CDS.2320 or ERR2221276.contigs.RAST.CDS.2855 or ERR2221276.contigs.RAST.CDS.2705 or ERR2221276.contigs.RAST.CDS.1166
   MetaNetX MNXR27688

79. 3-oxoacyl-[acyl-carrier-protein] synthase (n-C6:0), EC 2.3.1.41
   Butyryl-ACP (n-C4:0ACP) + H+ + Malonyl-[acyl-carrier protein] => 3-Oxohexanoyl-[acyl-carrier protein] + acyl carrier protein + CO2  (cytosol)
   Genes: (ERR2221276.contigs.RAST.CDS.3049 and (ERR2221276.contigs.RAST.CDS.2736 or ERR2221276.contigs.RAST.CDS.2704 or ERR2221276.contigs.RAST.CDS.2702)) or ERR2221276.contigs.RAST.CDS.2696
   MetaNetX MNXR81385

80. 3-oxoacyl-[acyl-carrier-protein] reductase (n-C6:0), EC 1.1.1.100
   3-Oxohexanoyl-[acyl-carrier protein] + H+ + NADPH <=> (R)-3-Hydroxyhexanoyl-[acyl-carrier protein] + NADP+  (cytosol)
   Genes: ERR2221276.contigs.RAST.CDS.2855 or ERR2221276.contigs.RAST.CDS.2705 or ERR2221276.contigs.RAST.CDS.1166 or ERR2221276.contigs.RAST.CDS.2918 or ERR2221276.contigs.RAST.CDS.1781 or ERR2221276.contigs.RAST.CDS.2320
   MetaNetX MNXR68190

81. 3-hydroxyacyl-[acyl-carrier-protein] dehydratase (n-C6:0), EC 4.2.1.59
   (R)-3-Hydroxyhexanoyl-[acyl-carrier protein] => H2O + trans-Hex-2-enoyl-[acyl-carrier protein]  (cytosol)
   MetaNetX MNXR68177

82. enoyl-[acyl-carrier-protein] reductase (NADH) (n-C6:0), EC 1.3.1.9
   H+ + NADH + trans-Hex-2-enoyl-[acyl-carrier protein] => Hexanoyl-ACP (n-C6:0ACP) + NAD+  (cytosol)
   Genes: ERR2221276.contigs.RAST.CDS.1074
   MetaNetX MNXR68780

83. 3-oxoacyl-[acyl-carrier-protein] synthase (n-C8:0), EC 2.3.1.41
   H+ + Hexanoyl-ACP (n-C6:0ACP) + Malonyl-[acyl-carrier protein] => 3-Oxooctanoyl-[acyl-carrier protein] + acyl carrier protein + CO2  (cytosol)
   Genes: ((ERR2221276.contigs.RAST.CDS.2704 or ERR2221276.contigs.RAST.CDS.2736 or ERR2221276.contigs.RAST.CDS.2702) and ERR2221276.contigs.RAST.CDS.3049) or ERR2221276.contigs.RAST.CDS.2696
   MetaNetX MNXR81386

84. 3-oxoacyl-[acyl-carrier-protein] reductase (n-C8:0), EC 1.1.1.100
   3-Oxooctanoyl-[acyl-carrier protein] + H+ + NADPH <=> (R)-3-Hydroxyoctanoyl-[acyl-carrier protein] + NADP+  (cytosol)
   Genes: ERR2221276.contigs.RAST.CDS.2918 or ERR2221276.contigs.RAST.CDS.1781 or ERR2221276.contigs.RAST.CDS.2320 or ERR2221276.contigs.RAST.CDS.2855 or ERR2221276.contigs.RAST.CDS.2705 or ERR2221276.contigs.RAST.CDS.1166
   MetaNetX MNXR68191

85. 3-hydroxyacyl-[acyl-carrier-protein] dehydratase (n-C8:0), EC 4.2.1.59
   (R)-3-Hydroxyoctanoyl-[acyl-carrier protein] => H2O + trans-Oct-2-enoyl-[acyl-carrier protein]  (cytosol)
   MetaNetX MNXR68178

86. enoyl-[acyl-carrier-protein] reductase (NADH) (n-C8:0), EC 1.3.1.9
   H+ + NADH + trans-Oct-2-enoyl-[acyl-carrier protein] => NAD+ + Octanoyl-ACP (n-C8:0ACP)  (cytosol)
   Genes: ERR2221276.contigs.RAST.CDS.1074
   MetaNetX MNXR68782

87. 6-methyl-heptanoyl-ACPmalonyl-[acyl-carrier-protein] C-acyltransferase (decarboxylating), EC 2.3.1.41
   6-methyl-heptanoyl-ACP + H+ + Malonyl-[acyl-carrier protein] => 8-methyl-3-oxo-nonanoyl-ACP + acyl carrier protein + CO2  (cytosol)
   Genes: (ERR2221276.contigs.RAST.CDS.2702 or ERR2221276.contigs.RAST.CDS.2736 or ERR2221276.contigs.RAST.CDS.2704) and ERR2221276.contigs.RAST.CDS.3049
   MetaNetX MNXR47570

88. 8-methyl-3-oxo-nonanoyl-ACPNADP+ oxidoreductase, EC 1.1.1.100
   8-methyl-3-oxo-nonanoyl-ACP + H+ + NADPH <=> 8-methyl-3-hydroxy-nonanoyl-ACP + NADP+  (cytosol)
   Genes: ERR2221276.contigs.RAST.CDS.1166 or ERR2221276.contigs.RAST.CDS.2705 or ERR2221276.contigs.RAST.CDS.2855 or ERR2221276.contigs.RAST.CDS.2320 or ERR2221276.contigs.RAST.CDS.1781 or ERR2221276.contigs.RAST.CDS.2918
   MetaNetX MNXR27692

89. 8-methyl-nonanoyl-ACPmalonyl-[acyl-carrier-protein] C-acyltransferase (decarboxylating), EC 2.3.1.41
   8-methyl-nonanoyl-ACP + H+ + Malonyl-[acyl-carrier protein] => 10-methyl-3-oxo-undecanoyl-ACP + acyl carrier protein + CO2  (cytosol)
   Genes: (ERR2221276.contigs.RAST.CDS.2702 or ERR2221276.contigs.RAST.CDS.2704 or ERR2221276.contigs.RAST.CDS.2736) and ERR2221276.contigs.RAST.CDS.3049
   MetaNetX MNXR47571

90. 10-methyl-3-oxo-undecanoyl-ACPNADP+ oxidoreductase, EC 1.1.1.100
   10-methyl-3-oxo-undecanoyl-ACP + H+ + NADPH <=> 10-methyl-3-hydroxy-undecanoyl-ACP + NADP+  (cytosol)
   Genes: ERR2221276.contigs.RAST.CDS.2705 or ERR2221276.contigs.RAST.CDS.2855 or ERR2221276.contigs.RAST.CDS.1166 or ERR2221276.contigs.RAST.CDS.2918 or ERR2221276.contigs.RAST.CDS.1781 or ERR2221276.contigs.RAST.CDS.2320
   MetaNetX MNXR27696

91. beta-ketoacyl-ACP synthase, EC 2.3.1.41
   Acetyl-ACP + H+ + Malonyl-[acyl-carrier protein] => acyl carrier protein + Acetoacetyl-ACP + CO2  (cytosol)
   Genes: ((ERR2221276.contigs.RAST.CDS.2702 or ERR2221276.contigs.RAST.CDS.2736 or ERR2221276.contigs.RAST.CDS.2704) and ERR2221276.contigs.RAST.CDS.3049) or ERR2221276.contigs.RAST.CDS.2696
   MetaNetX MNXR83172

92. 3-oxoacyl-[acyl-carrier-protein] reductase (n-C4:0), EC 1.1.1.100
   Acetoacetyl-ACP + H+ + NADPH <=> (3R)-3-Hydroxyacyl-[acyl-carrier protein] + NADP+  (cytosol)
   Genes: ERR2221276.contigs.RAST.CDS.1781 or ERR2221276.contigs.RAST.CDS.2918 or ERR2221276.contigs.RAST.CDS.2320 or ERR2221276.contigs.RAST.CDS.2705 or ERR2221276.contigs.RAST.CDS.2855 or ERR2221276.contigs.RAST.CDS.1166
   MetaNetX MNXR74285

93. 3-hydroxyacyl-[acyl-carrier-protein] dehydratase (n-C4:0), EC 4.2.1.59
   (3R)-3-Hydroxyacyl-[acyl-carrier protein] => But-2-enoyl-[acyl-carrier protein] + H2O  (cytosol)
   MetaNetX MNXR71008

94. enoyl-[acyl-carrier-protein] reductase (NADH) (n-C4:0), EC 1.3.1.9
   But-2-enoyl-[acyl-carrier protein] + H+ + NADH => Butyryl-ACP (n-C4:0ACP) + NAD+  (cytosol)
   Genes: ERR2221276.contigs.RAST.CDS.1074

95. 12-methyl-trans-tridec-2-enoyl-ACPNAD+ oxidoreductase (A-specific), EC 1.3.1.9
   12-methyl-trans-tridec-2-enoyl-ACP + H+ + NADH => 12-methyl-tridecanoyl-ACP + NAD+  (cytosol)
   Genes: ERR2221276.contigs.RAST.CDS.1074
   MetaNetX MNXR27723

96. 14-methyl-trans-pentadec-2-enoyl-ACPNAD+ oxidoreductase (A-specific), EC 1.3.1.9
   14-methyl-trans-pentadec-2-enoyl-ACP + H+ + NADH => 14-methyl-pentadecanoyl-ACP + NAD+  (cytosol)
   Genes: ERR2221276.contigs.RAST.CDS.1074
   MetaNetX MNXR27724

97. 4-methyl-trans-pent-2-enoyl-ACPNAD+ oxidoreductase (A-specific), EC 1.3.1.9
   4-methyl-trans-pent-2-enoyl-ACP + H+ + NADH => 4-methyl-pentanoyl-ACP + NAD+  (cytosol)
   Genes: ERR2221276.contigs.RAST.CDS.1074
   MetaNetX MNXR27719

98. 6-methyl-trans-hept-2-enoyl-ACPNAD+ oxidoreductase (A-specific), EC 1.3.1.9
   6-methyl-trans-hept-2-enoyl-ACP + H+ + NADH => 6-methyl-heptanoyl-ACP + NAD+  (cytosol)
   Genes: ERR2221276.contigs.RAST.CDS.1074
   MetaNetX MNXR27720

99. 8-methyl-trans-non-2-enoyl-ACPNAD+ oxidoreductase (A-specific), EC 1.3.1.9
   8-methyl-trans-non-2-enoyl-ACP + H+ + NADH => 8-methyl-nonanoyl-ACP + NAD+  (cytosol)
   Genes: ERR2221276.contigs.RAST.CDS.1074
   MetaNetX MNXR27721

100. Fatty-Acid- Coenzyme A Ligase (Tetradecanoate), EC 6.2.1.3
   ATP + CoA + tetradecanoate (n-C14:0) => AMP + Diphosphate + Tetradecanoyl-CoA (n-C14:0CoA)  (cytosol)
   Genes: ERR2221276.contigs.RAST.CDS.4666 or ERR2221276.contigs.RAST.CDS.1450 or ERR2221276.contigs.RAST.CDS.1921 or ERR2221276.contigs.RAST.CDS.4850 or ERR2221276.contigs.RAST.CDS.607 or ERR2221276.contigs.RAST.CDS.2857 or ERR2221276.contigs.RAST.CDS.1780 or ERR2221276.contigs.RAST.CDS.2856

101. C160 Fatty Acid Activation, EC 6.2.1.3
   ATP + CoA + Hexadecanoate (n-C16:0) => AMP + Palmitoyl-CoA (n-C16:0CoA) + Diphosphate  (cytosol)
   Genes: ERR2221276.contigs.RAST.CDS.4666 or ERR2221276.contigs.RAST.CDS.1450 or ERR2221276.contigs.RAST.CDS.4850 or ERR2221276.contigs.RAST.CDS.1921 or ERR2221276.contigs.RAST.CDS.607 or ERR2221276.contigs.RAST.CDS.2857 or ERR2221276.contigs.RAST.CDS.1780 or ERR2221276.contigs.RAST.CDS.2856

102. Fatty-Acid- Coenzyme A Ligase (Hexadecenoate)
   ATP + CoA + Hexadecenoate (n-C16:1) <=> AMP + Hexadecenoyl-CoA (n-C16:1CoA) + Diphosphate  (cytosol)
   Genes: ERR2221276.contigs.RAST.CDS.2856 or ERR2221276.contigs.RAST.CDS.2857 or ERR2221276.contigs.RAST.CDS.1780 or ERR2221276.contigs.RAST.CDS.4850 or ERR2221276.contigs.RAST.CDS.1921 or ERR2221276.contigs.RAST.CDS.607 or ERR2221276.contigs.RAST.CDS.1450 or ERR2221276.contigs.RAST.CDS.4666
   MetaNetX MNXR99156

103. C180 Fatty Acid Activation, EC 6.2.1.3
   ATP + CoA + octadecanoate (n-C18:0) => AMP + Diphosphate + Stearoyl-CoA (n-C18:0CoA)  (cytosol)
   Genes: ERR2221276.contigs.RAST.CDS.4850 or ERR2221276.contigs.RAST.CDS.1921 or ERR2221276.contigs.RAST.CDS.607 or ERR2221276.contigs.RAST.CDS.2857 or ERR2221276.contigs.RAST.CDS.1780 or ERR2221276.contigs.RAST.CDS.2856 or ERR2221276.contigs.RAST.CDS.4666 or ERR2221276.contigs.RAST.CDS.1450

104. C181 Fatty Acid Activation, EC 6.2.1.3
   ATP + CoA + octadecenoate (n-C18:1) => AMP + Octadecenoyl-CoA (n-C18:1CoA) + Diphosphate  (cytosol)
   Genes: ERR2221276.contigs.RAST.CDS.4666 or ERR2221276.contigs.RAST.CDS.1450 or ERR2221276.contigs.RAST.CDS.607 or ERR2221276.contigs.RAST.CDS.4850 or ERR2221276.contigs.RAST.CDS.1921 or ERR2221276.contigs.RAST.CDS.1780 or ERR2221276.contigs.RAST.CDS.2857 or ERR2221276.contigs.RAST.CDS.2856

105. fatty-acid--CoA ligase (ANTEISO15), EC 6.2.1.3
   ATP + CoA + Fatty acid (Anteiso-C15:0) <=> fa4coa,Anteiso-C15:0 CoA Anteisopentadecanoyl-CoA + AMP + Diphosphate  (cytosol)
   Genes: ERR2221276.contigs.RAST.CDS.1450 or ERR2221276.contigs.RAST.CDS.4666 or ERR2221276.contigs.RAST.CDS.1780 or ERR2221276.contigs.RAST.CDS.2857 or ERR2221276.contigs.RAST.CDS.2856 or ERR2221276.contigs.RAST.CDS.607 or ERR2221276.contigs.RAST.CDS.4850 or ERR2221276.contigs.RAST.CDS.1921
   MetaNetX MNXR27602

106. fatty-acid--CoA ligase (ANTEISO17), EC 6.2.1.3
   ATP + CoA + Fatty acid (Anteiso-C17:0) <=> fa12coa,Anteiso-C17:0 CoA Anteisoheptadecanoyl-CoA + AMP + Diphosphate  (cytosol)
   Genes: ERR2221276.contigs.RAST.CDS.607 or ERR2221276.contigs.RAST.CDS.1921 or ERR2221276.contigs.RAST.CDS.4850 or ERR2221276.contigs.RAST.CDS.2857 or ERR2221276.contigs.RAST.CDS.1780 or ERR2221276.contigs.RAST.CDS.2856 or ERR2221276.contigs.RAST.CDS.4666 or ERR2221276.contigs.RAST.CDS.1450
   MetaNetX MNXR27605

107. fatty-acid--CoA ligase (ISO14), EC 6.2.1.3
   ATP + CoA + Fatty acid (Iso-C14:0) <=> AMP + fa1coa,Iso-C14:0 CoA Isotetradecanoyl-CoA + Diphosphate  (cytosol)
   Genes: ERR2221276.contigs.RAST.CDS.4666 or ERR2221276.contigs.RAST.CDS.1450 or ERR2221276.contigs.RAST.CDS.607 or ERR2221276.contigs.RAST.CDS.1921 or ERR2221276.contigs.RAST.CDS.4850 or ERR2221276.contigs.RAST.CDS.2857 or ERR2221276.contigs.RAST.CDS.2856 or ERR2221276.contigs.RAST.CDS.1780
   MetaNetX MNXR27601

108. fatty-acid--CoA ligase (ISO15), EC 6.2.1.3
   ATP + CoA + Fatty acid (Iso-C15:0) <=> AMP + fa3coa,Iso-C15:0 CoA Isopentadecanoyl-CoA + Diphosphate  (cytosol)
   Genes: ERR2221276.contigs.RAST.CDS.4666 or ERR2221276.contigs.RAST.CDS.1450 or ERR2221276.contigs.RAST.CDS.607 or ERR2221276.contigs.RAST.CDS.4850 or ERR2221276.contigs.RAST.CDS.1921 or ERR2221276.contigs.RAST.CDS.1780 or ERR2221276.contigs.RAST.CDS.2857 or ERR2221276.contigs.RAST.CDS.2856
   MetaNetX MNXR27603

109. fatty-acid--CoA ligase (ISO16), EC 6.2.1.3
   ATP + CoA + Fatty acid (iso-C16:0) <=> AMP + fa6coa,Iso-C16:0 CoA Isohexadecanoyl-CoA + Diphosphate  (cytosol)
   Genes: ERR2221276.contigs.RAST.CDS.4850 or ERR2221276.contigs.RAST.CDS.1921 or ERR2221276.contigs.RAST.CDS.607 or ERR2221276.contigs.RAST.CDS.1780 or ERR2221276.contigs.RAST.CDS.2857 or ERR2221276.contigs.RAST.CDS.2856 or ERR2221276.contigs.RAST.CDS.4666 or ERR2221276.contigs.RAST.CDS.1450
   MetaNetX MNXR27604

110. fatty-acid--CoA ligase (ISO17), EC 6.2.1.3
   ATP + CoA + Fatty acid (Iso-C17:0) <=> AMP + fa11coa, Iso-C17:0 CoA Isoheptadecanoyl-CoA + Diphosphate  (cytosol)
   Genes: ERR2221276.contigs.RAST.CDS.1921 or ERR2221276.contigs.RAST.CDS.4850 or ERR2221276.contigs.RAST.CDS.607 or ERR2221276.contigs.RAST.CDS.2857 or ERR2221276.contigs.RAST.CDS.1780 or ERR2221276.contigs.RAST.CDS.2856 or ERR2221276.contigs.RAST.CDS.4666 or ERR2221276.contigs.RAST.CDS.1450
   MetaNetX MNXR27606